One subsystem of AGORA2 Enterococcus faecalis T8, a genome-scale metabolic model of Enterococcus faecalis T8, version 2.01: 6 reactions and 5 genes.

reaction | equation | compartment | EC | gene rule | PMID
3-Hydroxykynurenamine Decarboxy-Lyase | 3-hydroxy-L-kynurenine + proton -> 3-Hydroxykynurenamine + Carbon dioxide | cytosol | 1.1.1.59 | WP_002355939.1 | -
Acetyl Coenzyme A C-Acetyltransferase | 2 Acetyl-CoA <-> Acetoacetyl-CoA + Coenzyme A | cytosol | 2.3.1.9 | - | -
5-(2-Formylethyl)-4,6-dihydroxypicolinate: NADP+ Oxidoreductase | 5-(beta-Formylethyl)-4,6-dihydroxypicolinate + Water + Nicotinamide adenine dinucleotide phosphate <-> 5-(beta-Carboxyethyl)-4,6-dihydroxypicolinate + 2 proton + Nicotinamide adenine dinucleotide phosphate - reduced | cytosol | - | WP_002377801.1 or EFYG_RS07155 | -
5-(2-Formylethyl)-4,6-dihydroxypicolinate: NAD+ Oxidoreductase | 5-(beta-Formylethyl)-4,6-dihydroxypicolinate + Water + Nicotinamide adenine dinucleotide <-> 5-(beta-Carboxyethyl)-4,6-dihydroxypicolinate + 2 proton + Nicotinamide adenine dinucleotide - reduced | cytosol | - | EFYG_RS07155 or WP_002377801.1 | -
3-Hydroxyanthranilate carboxylyase | 3-hydroxyanthranilate <-> 2-Aminophenol + Carbon dioxide | cytosol | - | WP_002355939.1 | -
Catalase | 2 3-hydroxyanthranilate + 4 O2 -> Cinnavalininate + 2 Hydrogen peroxide + 4 proton + 2 superoxide | cytosol | 1.11.1.6 | EFYG_RS08795 or WP_002384495.1 | -

Subsystem: Tryptophan metabolism